Glyoxylate and dicarboxylate metabolism in Enterococcus faecalis 7430315 3
Subsystem of AGORA2 Enterococcus faecalis 7430315 3, a genome-scale metabolic model of Enterococcus faecalis 7430315 3, version 2.01. It holds 3 reactions and 2 genes.

1. Phosphoglycolate Phosphatase (PGLYCP), EC 3.1.3.18
   2-phosphonatoglycolate(3-) + H2O => glycolate + phosphate  (cytosol)
   Genes: QA7_RS13970

2. tartronate semialdehyde reductase irreversible (TRSAR)
   2-Hydroxy-3-oxopropanoate + H+ + NADH => D-glycerate + NAD+  (cytosol)
   Genes: QA7_RS03075

3. tartronate semialdehyde reductase, NADP (TRSARry), EC 1.1.1.60
   2-Hydroxy-3-oxopropanoate + H+ + NADPH <=> D-glycerate + NADP+  (cytosol)
   Genes: QA7_RS03075

Genes: QA7_RS13970, QA7_RS03075